Fatty acid elongation in Nitrobacter winogradskyi
Subsystem of Nitrobacter_winogradskyi_Nb-255_SEED_model (chaplenf/microBiome-v2.1), a genome-scale metabolic model of Nitrobacter winogradskyi. It holds 18 reactions and 5 genes.
The model file names no subsystems; reactions are grouped by the subsystem or pathway that their identifiers have in BiGG, VMH, KEGG or MetaCyc, so a group may be only a fragment of its pathway.

- Acetyl-CoA + Octanoyl-CoA ⇌ CoA + 3-Oxodecanoyl-CoA in the cytosol. Octanoyl-CoA:acetyl-CoA C-acyltransferase (EC 2.3.1.16), encoded by (peg.3067) or (peg.748).
- NAD + (S)-Hydroxydecanoyl-CoA ⇌ NADH + H+ + 3-Oxodecanoyl-CoA in the cytosol. (S)-Hydroxydecanoyl-CoA:NAD+ oxidoreductase (EC 1.1.1.35), encoded by (peg.3002) or (peg.990).
- NAD + (S)-3-Hydroxytetradecanoyl-CoA ⇌ NADH + H+ + 3-Oxotetradecanoyl-CoA in the cytosol. (S)-3-Hydroxytetradecanoyl-CoA:NAD+ oxidoreductase (EC 1.1.1.35), encoded by (peg.3002) or (peg.990).
- Acetyl-CoA + Lauroyl-CoA ⇌ CoA + 3-Oxotetradecanoyl-CoA in the cytosol. Lauroyl-CoA:acetyl-CoA C-acyltransferase (EC 2.3.1.16), encoded by (peg.3067) or (peg.748).
- (S)-Hydroxyoctanoyl-CoA ⇌ H2O + (2E)-Octenoyl-CoA in the cytosol. (S)-Hydroxyoctanoyl-CoA hydro-lyase (EC 4.2.1.17), encoded by (peg.3002) or (peg.314).
- (S)-3-Hydroxydodecanoyl-CoA ⇌ H2O + (2E)-Dodecenoyl-CoA in the cytosol. (S)-3-Hydroxydodecanoyl-CoA hydro-lyase (EC 4.2.1.17), encoded by (peg.3002) or (peg.314).
- NAD + (S)-3-Hydroxydodecanoyl-CoA ⇌ NADH + H+ + 3-Oxododecanoyl-CoA in the cytosol. (S)-3-Hydroxydodecanoyl-CoA:NAD+ oxidoreductase (EC 1.1.1.35), encoded by (peg.3002) or (peg.990).
- Acetyl-CoA + Decanoyl-CoA ⇌ CoA + 3-Oxododecanoyl-CoA in the cytosol. Decanoyl-CoA:acetyl-CoA C-acyltransferase (EC 2.3.1.16), encoded by (peg.3067) or (peg.748).
- NAD + (S)-Hydroxyoctanoyl-CoA ⇌ NADH + H+ + 3-Oxooctanoyl-CoA in the cytosol. (S)-Hydroxyoctanoyl-CoA:NAD+ oxidoreductase (EC 1.1.1.35), encoded by (peg.3002) or (peg.990).
- Acetyl-CoA + Hexanoyl-CoA ⇌ CoA + 3-Oxooctanoyl-CoA in the cytosol. Hexanoyl-CoA:acetyl-CoA C-acyltransferase (EC 2.3.1.16), encoded by (peg.3067) or (peg.748).
- NAD + (S)-3-Hydroxyhexadecanoyl-CoA ⇌ NADH + H+ + 3-Oxopalmitoyl-CoA in the cytosol. (S)-3-Hydroxyhexadecanoyl-CoA:NAD+ oxidoreductase (EC 1.1.1.35), encoded by (peg.3002) or (peg.990).
- Acetyl-CoA + Myristoyl-CoA ⇌ CoA + 3-Oxopalmitoyl-CoA in the cytosol. myristoyl-CoA:acetylCoA C-myristoyltransferase (EC 2.3.1.16), encoded by (peg.3067) or (peg.748).
- (S)-Hydroxydecanoyl-CoA ⇌ H2O + (2E)-Decenoyl-CoA in the cytosol. (S)-Hydroxydecanoyl-CoA hydro-lyase (EC 4.2.1.17), encoded by (peg.3002) or (peg.314).
- (S)-3-Hydroxytetradecanoyl-CoA ⇌ H2O + (2E)-Tetradecenoyl-CoA in the cytosol. (S)-3-Hydroxytetradecanoyl-CoA hydro-lyase (EC 4.2.1.17), encoded by (peg.3002) or (peg.314).
- Acetyl-CoA + Butyryl-CoA ⇌ CoA + 3-Oxohexanoyl-CoA in the cytosol. Acetyl-CoA:acetyl-CoA C-acetyltransferase (EC 2.3.1.9), encoded by (peg.3067) or (peg.748).
- NAD + (S)-Hydroxyhexanoyl-CoA ⇌ NADH + H+ + 3-Oxohexanoyl-CoA in the cytosol. (S)-Hydroxyhexanoyl-CoA:NAD+ oxidoreductase (EC 1.1.1.35), encoded by (peg.3002) or (peg.990).
- (S)-3-Hydroxyhexadecanoyl-CoA ⇌ H2O + (2E)-Hexadecenoyl-CoA in the cytosol. (S)-3-Hydroxyhexadecanoyl-CoA hydro-lyase (EC 4.2.1.17), encoded by (peg.3002) or (peg.314).
- (S)-Hydroxyhexanoyl-CoA ⇌ H2O + (2E)-Hexenoyl-CoA in the cytosol. (S)-Hydroxyhexanoyl-CoA hydro-lyase (EC 4.2.1.17), encoded by (peg.3002) or (peg.314).